# Biosynthesis of cofactors - Cognaticolwellia beringensis (part 2 of 2)
KEGG pathway cber01240
Organism: Cognaticolwellia beringensis (Prokaryotes > Bacteria > other Gammaproteobacteria > Cognaticolwellia)
Projected from a reference pathway through KEGG orthologs, so not all of it need apply to this organism.

Molybdenum cofactor biosynthesis, GTP => molybdenum cofactor (module M00880, complete in this genome)
2) (8S)-3',8-Cyclo-7,8-dihydroguanosine 5'-triphosphate => Precursor Z. (8S)-3',8-Cyclo-7,8-dihydroguanosine 5'-triphosphate + H2O <=> Precursor Z + Diphosphate (R11372, EC 4.6.1.17). Catalysed by cyclic pyranopterin monophosphate synthase: moaC (B5D82_15580).
3) Precursor Z => Molybdopterin. Precursor Z + 2 Thiocarboxy-[sulfur-carrier protein] <=> Molybdopterin + 2 Sulfur-carrier protein (R09395, EC 2.8.1.12). Catalysed by molybdopterin synthase catalytic subunit: B5D82_15570.
4) Molybdopterin => Adenylated molybdopterin. ATP + Molybdopterin <=> Diphosphate + Adenylated molybdopterin (R09726, EC 2.7.7.75). Catalysed by molybdopterin adenylyltransferase: moaB (B5D82_11725).
5) Adenylated molybdopterin => Molybdoenzyme molybdenum cofactor. Adenylated molybdopterin + Molybdate <=> Molybdoenzyme molybdenum cofactor + AMP + H2O (R09735, EC 2.10.1.1). Catalysed by molybdopterin molybdotransferase: B5D82_11740.

Adenine ribonucleotide biosynthesis, IMP => ADP,ATP (module M00049, complete in this genome)
1) IMP => N6-(1,2-Dicarboxyethyl)-AMP. GTP + IMP + L-Aspartate <=> GDP + Orthophosphate + N6-(1,2-Dicarboxyethyl)-AMP (R01135, EC 6.3.4.4). Catalysed by adenylosuccinate synthase: B5D82_09850.
2) N6-(1,2-Dicarboxyethyl)-AMP => AMP. N6-(1,2-Dicarboxyethyl)-AMP <=> Fumarate + AMP (R01083, EC 4.3.2.2). Catalysed by adenylosuccinate lyase: B5D82_18180.
3) AMP => ADP. ATP + AMP <=> 2 ADP (R00127, EC 2.7.4.3). Catalysed by adenylate kinase: B5D82_16005.
4) ADP => ATP. ATP + NDP <=> ADP + Nucleoside triphosphate (R00331, EC 2.7.4.6). Catalysed by nucleoside-diphosphate kinase: B5D82_11845.

Lipoic acid biosynthesis, plants and bacteria, octanoyl-ACP => dihydrolipoyl-E2/H (module M00881, complete in this genome)
1) Octanoyl-[acp] => [Lipoyl-carrier protein E2]-N6-octanoyl-L-lysine. Octanoyl-[acp] + Lipoyl-carrier protein E2 <=> [Lipoyl-carrier protein E2]-N6-octanoyl-L-lysine + Acyl-carrier protein (R12427, EC 2.3.1.181). Catalysed by lipoyl(octanoyl) transferase: B5D82_02260.
2) [Lipoyl-carrier protein E2]-N6-octanoyl-L-lysine => Enzyme N6-(dihydrolipoyl)lysine. [Lipoyl-carrier protein E2]-N6-octanoyl-L-lysine + [Fe-S] cluster scaffold protein carrying a [4Fe-4S]2+ cluster + 2 S-Adenosyl-L-methionine + 2 Reduced [2Fe-2S] ferredoxin + 8 H+ <=> Enzyme N6-(dihydrolipoyl)lysine + [Fe-S] cluster scaffold protein + 2 Hydrogen sulfide + 4 Fe2+ + 2 L-Methionine + 2 5'-Deoxyadenosine + 2 Oxidized [2Fe-2S] ferredoxin (R12423, EC 2.8.1.8). Catalysed by lipoyl synthase: lipA (B5D82_02255).
3) From the substrate of step 1: Octanoyl-[acp] => [Glycine cleavage system H]-N6-octanoyl-L-lysine. Octanoyl-[acp] + Glycine cleavage system H <=> [Glycine cleavage system H]-N6-octanoyl-L-lysine + Acyl-carrier protein (R12428, EC 2.3.1.181). Catalysed by lipoyl(octanoyl) transferase: B5D82_02260.
4) [Glycine cleavage system H]-N6-octanoyl-L-lysine => Dihydrolipoylprotein. [Glycine cleavage system H]-N6-octanoyl-L-lysine + [Fe-S] cluster scaffold protein carrying a [4Fe-4S]2+ cluster + 2 S-Adenosyl-L-methionine + 2 Reduced [2Fe-2S] ferredoxin + 8 H+ <=> Dihydrolipoylprotein + [Fe-S] cluster scaffold protein + 2 Hydrogen sulfide + 4 Fe2+ + 2 L-Methionine + 2 5'-Deoxyadenosine + 2 Oxidized [2Fe-2S] ferredoxin (R12424, EC 2.8.1.8). Catalysed by lipoyl synthase: lipA.

Glutathione biosynthesis, glutamate => glutathione (module M00118, complete in this genome)
1) L-Glutamate => gamma-L-Glutamyl-L-cysteine. ATP + L-Glutamate + L-Cysteine <=> ADP + Orthophosphate + gamma-L-Glutamyl-L-cysteine (R00894, EC 6.3.2.2). Catalysed by glutamate---cysteine ligase: B5D82_01035, B5D82_18950.
2) gamma-L-Glutamyl-L-cysteine => Glutathione. ATP + gamma-L-Glutamyl-L-cysteine + Glycine <=> ADP + Orthophosphate + Glutathione (R00497, EC 6.3.2.3). Catalysed by glutathione synthase: B5D82_03960.

Pimeloyl-ACP biosynthesis, BioC-BioH pathway, malonyl-ACP => pimeloyl-ACP (module M00572, partly present)
1) Malonyl-[acyl-carrier protein] => Malonyl-[acp] methyl ester. S-Adenosyl-L-methionine + Malonyl-[acyl-carrier protein] <=> S-Adenosyl-L-homocysteine + Malonyl-[acp] methyl ester (R09543, EC 2.1.1.197). Catalysed by malonyl-CoA O-methyltransferase: bioC (B5D82_17375).
2) Malonyl-[acp] methyl ester => 3-Ketoglutaryl-[acp] methyl ester. Malonyl-[acp] methyl ester + Malonyl-[acyl-carrier protein] <=> 3-Ketoglutaryl-[acp] methyl ester + CO2 + Acyl-carrier protein (R10115, EC 2.3.1.179, 2.3.1.41). Catalysed by 3-oxoacyl-[acyl-carrier-protein] synthase I: B5D82_13025; 3-oxoacyl-[acyl-carrier-protein] synthase II: fabF (B5D82_18530).
3) 3-Ketoglutaryl-[acp] methyl ester => 3-Hydroxyglutaryl-[acp] methyl ester. 3-Ketoglutaryl-[acp] methyl ester + NADPH + H+ <=> 3-Hydroxyglutaryl-[acp] methyl ester + NADP+ (R10116, EC 1.1.1.100). Catalysed by 3-oxoacyl-[acyl-carrier protein] reductase: B5D82_03530, fabG (B5D82_06125), B5D82_11115, B5D82_11200, B5D82_11340, fabG (B5D82_18540).
4) 3-Hydroxyglutaryl-[acp] methyl ester => Enoylglutaryl-[acp] methyl ester. 3-Hydroxyglutaryl-[acp] methyl ester <=> Enoylglutaryl-[acp] methyl ester + H2O (R10117, EC 4.2.1.59). Catalysed by 3-hydroxyacyl-[acyl-carrier-protein] dehydratase: fabZ (B5D82_16350).
5) Enoylglutaryl-[acp] methyl ester => Glutaryl-[acp] methyl ester. Reaction R10118. No gene is listed for this step.
6) Glutaryl-[acp] methyl ester => 3-Ketopimeloyl-[acp] methyl ester. Glutaryl-[acp] methyl ester + Malonyl-[acyl-carrier protein] <=> 3-Ketopimeloyl-[acp] methyl ester + CO2 + Acyl-carrier protein (R10119, EC 2.3.1.179, 2.3.1.41). Catalysed by 3-oxoacyl-[acyl-carrier-protein] synthase I: B5D82_13025; 3-oxoacyl-[acyl-carrier-protein] synthase II: fabF.
7) 3-Ketopimeloyl-[acp] methyl ester => 3-Hydroxypimeloyl-[acp] methyl ester. 3-Ketopimeloyl-[acp] methyl ester + NADPH + H+ <=> 3-Hydroxypimeloyl-[acp] methyl ester + NADP+ (R10120, EC 1.1.1.100). Catalysed by 3-oxoacyl-[acyl-carrier protein] reductase: B5D82_03530, fabG, B5D82_11115, B5D82_11200, B5D82_11340.
8) 3-Hydroxypimeloyl-[acp] methyl ester => Enoylpimeloyl-[acp] methyl ester. 3-Hydroxypimeloyl-[acp] methyl ester <=> Enoylpimeloyl-[acp] methyl ester + H2O (R10121, EC 4.2.1.59). Catalysed by 3-hydroxyacyl-[acyl-carrier-protein] dehydratase: fabZ.
9) Enoylpimeloyl-[acp] methyl ester => Pimeloyl-[acyl-carrier protein] methyl ester. Reaction R10122. No gene is listed for this step.
10) Pimeloyl-[acyl-carrier protein] methyl ester => Pimeloyl-[acyl-carrier protein]. Pimeloyl-[acyl-carrier protein] methyl ester + H2O <=> Pimeloyl-[acyl-carrier protein] + Methanol (R09725, EC 3.1.1.85). Catalysed by pimeloyl-[acyl-carrier protein] methyl ester esterase: bioH (B5D82_07530).

Thiamine biosynthesis, prokaryotes, AIR (+ DXP/glycine) => TMP/TPP (module M00895, partly present)
1) Sulfur-carrier protein => Adenylyl-[sulfur-carrier protein]. Sulfur-carrier protein + ATP <=> Adenylyl-[sulfur-carrier protein] + Diphosphate (R07459, EC 2.7.7.73). Catalysed by sulfur carrier protein ThiS adenylyltransferase: B5D82_11705.
2) Adenylyl-[sulfur-carrier protein] => Thiocarboxy-[sulfur-carrier protein]. [Enzyme]-S-sulfanylcysteine + Adenylyl-[sulfur-carrier protein] + Reduced acceptor <=> AMP + Thiocarboxy-[sulfur-carrier protein] + [Enzyme]-cysteine + Acceptor (R07461, EC 2.8.1.4). Catalysed by tRNA uracil 4-sulfurtransferase: B5D82_01000.
3) New starting compound: Glycine => Iminoglycine. Glycine + Oxygen <=> Iminoglycine + Hydrogen peroxide (R07463, EC 1.4.3.19). Catalysed by glycine oxidase: B5D82_00830.
4) 1-Deoxy-D-xylulose 5-phosphate + Iminoglycine + Thiocarboxy-[sulfur-carrier protein] => 2-[(2R,5Z)-2-Carboxy-4-methylthiazol-5(2H)-ylidene]ethyl phosphate. 1-Deoxy-D-xylulose 5-phosphate + Iminoglycine + Thiocarboxy-[sulfur-carrier protein] <=> 2-[(2R,5Z)-2-Carboxy-4-methylthiazol-5(2H)-ylidene]ethyl phosphate + Sulfur-carrier protein + 2 H2O (R10247, EC 2.8.1.10). Catalysed by thiazole synthase: B5D82_00820.
5) 2-[(2R,5Z)-2-Carboxy-4-methylthiazol-5(2H)-ylidene]ethyl phosphate => 2-(2-Carboxy-4-methylthiazol-5-yl)ethyl phosphate. Reaction R09977. No gene is listed for this step.
6) New starting compound: Aminoimidazole ribotide => 4-Amino-2-methyl-5-(phosphooxymethyl)pyrimidine. Aminoimidazole ribotide + S-Adenosyl-L-methionine <=> 4-Amino-2-methyl-5-(phosphooxymethyl)pyrimidine + 5'-Deoxyadenosine + L-Methionine + Formate + CO (R03472, EC 4.1.99.17). Catalysed by phosphomethylpyrimidine synthase: B5D82_00835.
7) 4-Amino-2-methyl-5-(phosphooxymethyl)pyrimidine => 4-Amino-5-hydroxymethyl-2-methylpyrimidine diphosphate. ATP + 4-Amino-2-methyl-5-(phosphooxymethyl)pyrimidine <=> ADP + 4-Amino-5-hydroxymethyl-2-methylpyrimidine diphosphate (R04509, EC 2.7.4.7). Catalysed by hydroxymethylpyrimidine kinase / phosphomethylpyrimidine kinase / thiamine-phosphate diphosphorylase: B5D82_00815.
8) 4-Amino-5-hydroxymethyl-2-methylpyrimidine diphosphate + 2-(2-Carboxy-4-methylthiazol-5-yl)ethyl phosphate => Thiamin monophosphate. 4-Amino-5-hydroxymethyl-2-methylpyrimidine diphosphate + 2-(2-Carboxy-4-methylthiazol-5-yl)ethyl phosphate <=> Thiamin monophosphate + Diphosphate + CO2 (R10712, EC 2.5.1.3). Catalysed by hydroxymethylpyrimidine kinase / phosphomethylpyrimidine kinase / thiamine-phosphate diphosphorylase: B5D82_00815.
9) Thiamin monophosphate => Thiamin diphosphate. ATP + Thiamin monophosphate <=> ADP + Thiamin diphosphate (R00617, EC 2.7.4.16). Catalysed by thiamine-monophosphate kinase: thiL (B5D82_01775).

NAD biosynthesis, tryptophan => quinolinate => NAD (module M00912, partly present)
1) L-Tryptophan => L-Formylkynurenine. L-Tryptophan + Oxygen <=> L-Formylkynurenine (R00678, EC 1.13.11.11). Catalysed by tryptophan 2,3-dioxygenase: B5D82_03490.
2) L-Formylkynurenine => L-Kynurenine. Reaction R01959. No gene is listed for this step.
3) L-Kynurenine => 3-Hydroxy-L-kynurenine. L-Kynurenine + Oxygen + NADPH + H+ <=> 3-Hydroxy-L-kynurenine + NADP+ + H2O (R01960, EC 1.14.13.9). Catalysed by kynurenine 3-monooxygenase: B5D82_03495.
4) 3-Hydroxy-L-kynurenine => 3-Hydroxyanthranilate. 3-Hydroxy-L-kynurenine + H2O <=> 3-Hydroxyanthranilate + L-Alanine (R02668, EC 3.7.1.3). Catalysed by kynureninase: kynU (B5D82_03500).
5) 3-Hydroxyanthranilate => 2-Amino-3-carboxymuconate semialdehyde. 3-Hydroxyanthranilate + Oxygen <=> 2-Amino-3-carboxymuconate semialdehyde (R02665, EC 1.13.11.6). Catalysed by 3-hydroxyanthranilate 3,4-dioxygenase: B5D82_03515.
6) 2-Amino-3-carboxymuconate semialdehyde => Quinolinate. Quinolinate + H2O <=> 2-Amino-3-carboxymuconate semialdehyde (R04293). Non-enzymatic.
7) Quinolinate => Nicotinate D-ribonucleotide. Reaction R03348 (B5D82_00490), as in step 3 of module M00115.
8) Nicotinate D-ribonucleotide => Deamino-NAD+. Reaction R03005 (B5D82_02300), as in step 4 of module M00115.
9) Deamino-NAD+ => NAD+. Reaction R00189 (B5D82_14775), as in step 5 of module M00115.

De novo pyrimidine biosynthesis, glutamine (+ PRPP) => UMP (module M00051, partly present)
1) L-Glutamine => Carbamoyl phosphate. 2 ATP + L-Glutamine + HCO3- + H2O <=> 2 ADP + Orthophosphate + L-Glutamate + Carbamoyl phosphate (R00575, EC 6.3.5.5). Catalysed by carbamoyl-phosphate synthase large subunit: carB (B5D82_05640); carbamoyl-phosphate synthase small subunit: B5D82_05635.
2) Carbamoyl phosphate => N-Carbamoyl-L-aspartate. Carbamoyl phosphate + L-Aspartate <=> Orthophosphate + N-Carbamoyl-L-aspartate (R01397, EC 2.1.3.2). Catalysed by aspartate carbamoyltransferase catalytic subunit: B5D82_06470.
3) N-Carbamoyl-L-aspartate => (S)-Dihydroorotate. (S)-Dihydroorotate + H2O <=> N-Carbamoyl-L-aspartate (R01993, EC 3.5.2.3). Catalysed by dihydroorotase: B5D82_17990.
4) (S)-Dihydroorotate => Orotate. (S)-Dihydroorotate + Quinone <=> Orotate + Hydroquinone (R01868, EC 1.3.5.2). Catalysed by dihydroorotate dehydrogenase: B5D82_18380.
5) Orotate + 5-Phospho-alpha-D-ribose 1-diphosphate => Orotidine 5'-phosphate. Orotidine 5'-phosphate + Diphosphate <=> Orotate + 5-Phospho-alpha-D-ribose 1-diphosphate (R01870, EC 2.4.2.10). Catalysed by orotate phosphoribosyltransferase: B5D82_07515.
6) Orotidine 5'-phosphate => UMP. Orotidine 5'-phosphate <=> UMP + CO2 (R00965, EC 4.1.1.23). Catalysed by orotidine-5'-phosphate decarboxylase: pyrF (B5D82_16885).

Pantothenate biosynthesis, valine/L-aspartate => pantothenate (module M00119, partly present)
1) L-Valine <=> 3-Methyl-2-oxobutanoic acid. L-Valine + 2-Oxoglutarate <=> 3-Methyl-2-oxobutanoic acid + L-Glutamate (R01214, EC 2.6.1.42). Catalysed by branched-chain amino acid aminotransferase: B5D82_08760.
2) 3-Methyl-2-oxobutanoic acid => 2-Dehydropantoate. 5,10-Methylenetetrahydrofolate + 3-Methyl-2-oxobutanoic acid + H2O <=> Tetrahydrofolate + 2-Dehydropantoate (R01226, EC 2.1.2.11). Catalysed by 3-methyl-2-oxobutanoate hydroxymethyltransferase: panB (B5D82_11440).
3) 2-Dehydropantoate => (R)-Pantoate. (R)-Pantoate + NADP+ <=> 2-Dehydropantoate + NADPH + H+ (R02472, EC 1.1.1.169). Catalysed by 2-dehydropantoate 2-reductase: B5D82_01005, B5D82_05615.
4) New starting compound: L-Aspartate => beta-Alanine. Reaction R00489. No gene is listed for this step.
5) (R)-Pantoate + beta-Alanine => Pantothenate. ATP + (R)-Pantoate + beta-Alanine <=> AMP + Diphosphate + Pantothenate (R02473, EC 6.3.2.1). Catalysed by pantoate--beta-alanine ligase: B5D82_11435.

C1-unit interconversion, prokaryotes (module M00140, partly present)
1) Tetrahydrofolate => 5,10-Methylenetetrahydrofolate. 5,10-Methylenetetrahydrofolate + Glycine + H2O <=> Tetrahydrofolate + L-Serine (R00945, EC 2.1.2.1). Catalysed by glycine hydroxymethyltransferase: glyA (B5D82_00945), glyA (B5D82_04865).
2) 5,10-Methylenetetrahydrofolate <=> 5,10-Methenyltetrahydrofolate. 5,10-Methylenetetrahydrofolate + NADP+ <=> 5,10-Methenyltetrahydrofolate + NADPH (R01220, EC 1.5.1.5). Catalysed by methylenetetrahydrofolate dehydrogenase (NADP+) / methenyltetrahydrofolate cyclohydrolase: B5D82_06175, B5D82_13155.
3) 5,10-Methenyltetrahydrofolate <=> 10-Formyltetrahydrofolate. 5,10-Methenyltetrahydrofolate + H2O <=> 10-Formyltetrahydrofolate + H+ (R01655, EC 3.5.4.9). Catalysed by methylenetetrahydrofolate dehydrogenase (NADP+) / methenyltetrahydrofolate cyclohydrolase: B5D82_06175, B5D82_13155.
4) 10-Formyltetrahydrofolate => Tetrahydrofolate. Reaction R00943. No gene is listed for this step.

Further reactions
  Cobyrinate => Cob(II)yrinate a,c diamide. Cobyrinate + 2 L-Glutamine + 2 ATP + 2 H2O <=> Cob(II)yrinate a,c diamide + 2 L-Glutamate + 2 ADP + 2 Orthophosphate (R05815, EC 6.3.5.11). Catalysed by cobyrinic acid a,c-diamide synthase: B5D82_14065.
  Hydrogenobyrinate => Hydrogenobyrinate a,c diamide. Hydrogenobyrinate + 2 L-Glutamine + 2 ATP + 2 H2O <=> Hydrogenobyrinate a,c diamide + 2 Orthophosphate + 2 L-Glutamate + 2 ADP (R05224, EC 6.3.5.9). Catalysed by cobyrinic acid a,c-diamide synthase: B5D82_14065.
  Demethylmenaquinol => Menaquinol. Demethylmenaquinol + S-Adenosyl-L-methionine <=> Menaquinol + S-Adenosyl-L-homocysteine (R09736, EC 2.1.1.163). Catalysed by demethylmenaquinone methyltransferase / 2-methoxy-6-polyprenyl-1,4-benzoquinol methylase: B5D82_08810.
  Coproporphyrin III => Fe-coproporphyrin III. Fe-coproporphyrin III + 2 H+ <=> Coproporphyrin III + Fe2+ (R11329, EC 4.99.1.9). Catalysed by protoporphyrin/coproporphyrin ferrochelatase: B5D82_00725.
  D-Fructose 6-phosphate => D-Mannose 6-phosphate. D-Mannose 6-phosphate <=> D-Fructose 6-phosphate (R00772, EC 5.3.1.8). Catalysed by mannose-6-phosphate isomerase: B5D82_13265.
  D-Glucose 1-phosphate => UDP-glucose. UTP + D-Glucose 1-phosphate <=> Diphosphate + UDP-glucose (R00289, EC 2.7.7.9). Catalysed by UTP--glucose-1-phosphate uridylyltransferase: galU (B5D82_01950).
  UDP-glucose => UDP-glucuronate. UDP-glucose + H2O + 2 NAD+ <=> UDP-glucuronate + 2 NADH + 2 H+ (R00286, EC 1.1.1.22). Catalysed by UDPglucose 6-dehydrogenase: B5D82_01925.
  L-Gulonate => L-Gulono-1,4-lactone. L-Gulono-1,4-lactone + H2O <=> L-Gulonate (R02933, EC 3.1.1.17). Catalysed by gluconolactonase: B5D82_17105.
  Thiamin monophosphate => Thiamine. Thiamin monophosphate + H2O <=> Thiamine + Orthophosphate (R02135, EC 3.1.3.1). Catalysed by alkaline phosphatase: B5D82_18280.
  3-Aminopropanal => beta-Alanine. 3-Aminopropanal + NAD+ + H2O <=> beta-Alanine + NADH + H+ (R00904, EC 1.2.1.3). Catalysed by aldehyde dehydrogenase (NAD+): B5D82_00650, B5D82_16425.
  8-Amino-7-(carboxyamino)nonanoate => Dethiobiotin. 8-Amino-7-(carboxyamino)nonanoate + ATP <=> Dethiobiotin + ADP + Orthophosphate (R12934, EC 6.3.3.3). Catalysed by dethiobiotin synthetase: bioD.
  Chorismate => 4-Amino-4-deoxychorismate. Chorismate + L-Glutamine <=> 4-Amino-4-deoxychorismate + L-Glutamate (R01716, EC 2.6.1.85). Catalysed by para-aminobenzoate synthetase component II: B5D82_07060; para-aminobenzoate synthetase component I: pabB (B5D82_13810).
  4-Amino-4-deoxychorismate => 4-Aminobenzoate. 4-Amino-4-deoxychorismate <=> 4-Aminobenzoate + Pyruvate (R05553, EC 4.1.3.38). Catalysed by 4-amino-4-deoxychorismate lyase: pabC (B5D82_18525).
  Heme => Heme O. Heme + H2O + trans,trans-Farnesyl diphosphate <=> Heme O + Diphosphate (R07411, EC 2.5.1.141). Catalysed by heme o synthase: B5D82_07570.
  Heme O => Heme A. Heme O + H2O + 2 Acceptor <=> Heme A + 2 Reduced acceptor (R07412, EC 1.17.99.9). Catalysed by heme a synthase: B5D82_07575.
  GTP => 7,8-Dihydroneopterin 3'-triphosphate. GTP + H2O <=> 7,8-Dihydroneopterin 3'-triphosphate + Formate (R00424, EC 3.5.4.16). Catalysed by GTP cyclohydrolase IA: folE; GTP cyclohydrolase IB: B5D82_06690.
  4-Methyl-5-(2-phosphooxyethyl)thiazole + 4-Amino-5-hydroxymethyl-2-methylpyrimidine diphosphate => Thiamin monophosphate. 4-Amino-5-hydroxymethyl-2-methylpyrimidine diphosphate + 4-Methyl-5-(2-phosphooxyethyl)thiazole <=> Diphosphate + Thiamin monophosphate (R03223, EC 2.5.1.3). Catalysed by hydroxymethylpyrimidine kinase / phosphomethylpyrimidine kinase / thiamine-phosphate diphosphorylase: B5D82_00815.
  NAD+ => NADP+. ATP + NAD+ <=> ADP + NADP+ (R00104, EC 2.7.1.23). Catalysed by NAD+ kinase: ppnK (B5D82_12965).
  Dihydrofolate <=> Folate. Dihydrofolate + NAD+ <=> Folate + NADH + H+ (R02235, EC 1.5.1.3). Catalysed by dihydrofolate reductase: B5D82_01340.
  Folate => Tetrahydrofolate. Tetrahydrofolate + 2 NAD+ <=> Folate + 2 NADH + 2 H+ (R00937, EC 1.5.1.3). Catalysed by dihydrofolate reductase: B5D82_01340.
  Tetrahydrofolate <=> THF-L-glutamate. ATP + Tetrahydrofolate + L-Glutamate <=> ADP + Orthophosphate + THF-L-glutamate (R00942, EC 6.3.2.17). Catalysed by dihydrofolate synthase / folylpolyglutamate synthase: B5D82_13060.
  Folate => Tetrahydrofolate. Tetrahydrofolate + 2 NADP+ <=> Folate + 2 NADPH + 2 H+ (R00940, EC 1.5.1.3). Catalysed by dihydrofolate reductase: B5D82_01340.
  Dihydrofolate <=> Folate. Dihydrofolate + NADP+ <=> Folate + NADPH + H+ (R02236, EC 1.5.1.3). Catalysed by dihydrofolate reductase: B5D82_01340.
  4-Amino-5-hydroxymethyl-2-methylpyrimidine => 4-Amino-2-methyl-5-(phosphooxymethyl)pyrimidine. ATP + 4-Amino-5-hydroxymethyl-2-methylpyrimidine <=> ADP + 4-Amino-2-methyl-5-(phosphooxymethyl)pyrimidine (R03471, EC 2.7.1.49). Catalysed by hydroxymethylpyrimidine kinase / phosphomethylpyrimidine kinase / thiamine-phosphate diphosphorylase: B5D82_00815.
  Enzyme N6-(dihydrolipoyl)lysine <=> Enzyme N6-(lipoyl)lysine. Enzyme N6-(dihydrolipoyl)lysine + NAD+ <=> Enzyme N6-(lipoyl)lysine + NADH + H+ (R07618, EC 1.8.1.4). Catalysed by dihydrolipoyl dehydrogenase: lpdA (B5D82_00525).
  L-Methionine => S-Adenosyl-L-methionine. Orthophosphate + Diphosphate + S-Adenosyl-L-methionine <=> ATP + L-Methionine + H2O (R00177, EC 2.5.1.6). Catalysed by S-adenosylmethionine synthetase: B5D82_03970.
  Cob(I)alamin => Cobamide coenzyme. ATP + Cob(I)alamin <=> Triphosphate + Cobamide coenzyme (R01492, EC 2.5.1.17). Catalysed by cob(I)alamin adenosyltransferase: cobO.
  3-(4-Hydroxyphenyl)pyruvate => Homogentisate. 3-(4-Hydroxyphenyl)pyruvate + Oxygen <=> Homogentisate + CO2 (R02521, EC 1.13.11.27). Catalysed by 4-hydroxyphenylpyruvate dioxygenase: hppD (B5D82_02400).
  L-Cysteine => [Enzyme]-S-sulfanylcysteine. [Enzyme]-cysteine + L-Cysteine <=> [Enzyme]-S-sulfanylcysteine + L-Alanine (R07460, EC 2.8.1.7). Catalysed by cysteine desulfurase: B5D82_02430.
  7,8-Dihydrobiopterin => Tetrahydrobiopterin. Tetrahydrobiopterin + NADP+ <=> 7,8-Dihydrobiopterin + NADPH + H+ (R11765, EC 1.5.1.3). Catalysed by dihydrofolate reductase: B5D82_01340.
  THF-polyglutamate <=> THF-polyglutamate. ATP + THF-polyglutamate(n) + L-Glutamate <=> ADP + Orthophosphate + THF-polyglutamate(n+1) (R04241, EC 6.3.2.17). Catalysed by dihydrofolate synthase / folylpolyglutamate synthase: B5D82_13060.

Modules complete in this genome
  Riboflavin biosynthesis, plants and bacteria, GTP => riboflavin/FMN/FAD (M00125)
  Tetrahydrofolate biosynthesis, GTP => THF (M00126)
  Adenine ribonucleotide biosynthesis, IMP => ADP,ATP (M00049)
  Pyrimidine ribonucleotide biosynthesis, UMP => UDP/UTP,CDP/CTP (M00052)
  NAD biosynthesis, aspartate => quinolinate => NAD (M00115)
  Ubiquinone biosynthesis, prokaryotes, chorismate (+ polyprenyl-PP) => ubiquinol (M00117)
  Glutathione biosynthesis, glutamate => glutathione (M00118)
  Coenzyme A biosynthesis, pantothenate => CoA (M00120)
  Heme biosynthesis, plants and bacteria, glutamate => heme (M00121)
  Cobalamin biosynthesis, cobyrinate a,c-diamide => cobalamin (M00122)
  Biotin biosynthesis, pimeloyl-ACP/CoA => biotin (M00123)
  Pyridoxal phosphate biosynthesis, erythrose-4P => pyridoxal-P (M00124)
  Siroheme biosynthesis, glutamyl-tRNA => siroheme (M00846)
  Lipoic acid biosynthesis, plants and bacteria, octanoyl-ACP => dihydrolipoyl-E2/H (M00881)
  Molybdenum cofactor biosynthesis, GTP => molybdenum cofactor (M00880)
